Model Exported from COBRA Toolbox (hongzhonglu/yeast_GEM_multi_omics_analysis): Transport [c, ce]
Organism: Saccharomyces cerevisiae S288C
29 reactions and 3 genes.

reaction | equation | compartment | EC | gene rule | PMID
r_1543: (1->3)-beta-D-glucan transport | (1->3)-beta-D-glucan (s_0001) <=> (1->3)-beta-D-glucan (s_0002) | cytoplasm | - | - | -
r_3601: ATP transport, cytoplasm-cell envelope | ATP (s_0434) <=> ATP (s_2856) | cytoplasm | - | - | -
r_3602: ADP transport, cytoplasm-cell envelope | ADP (s_0394) <=> ADP (s_3324) | cytoplasm | - | - | -
r_3603: H+ transport, cytoplasm-cell envelope | H+ (s_0794) <=> H+ (s_0793) | cytoplasm | - | - | -
r_3605: phosphate transport, cytoplasm-cell envelope | phosphate (s_1322) <=> phosphate (s_3536) | cytoplasm | - | PHO87 or PHO90 or PHO84 | -
r_3608: palmitate transport, cell envelope-cytoplasm | palmitate (s_3463) <=> palmitate (s_1286) | cytoplasm | - | - | -
r_3609: palmitoleate transport, cell envelope-cytoplasm | palmitoleate (s_3451) <=> palmitoleate (s_1293) | cytoplasm | - | - | -
r_3610: stearate transport, cell envelope-cytoplasm | stearate (s_3464) <=> stearate (s_1449) | cytoplasm | - | - | -
r_3611: oleate transport, cell envelope-cytoplasm | oleate (s_3459) <=> oleate (s_1260) | cytoplasm | - | - | -
r_3612: icosanoyl-CoA transport, cell envelope-cytoplasm | icosanoyl-CoA (s_2861) <=> icosanoyl-CoA (s_2878) | cytoplasm | - | - | -
r_3613: docosanoyl-CoA transport, cell envelope-cytoplasm | docosanoyl-CoA (s_2863) <=> docosanoyl-CoA (s_2880) | cytoplasm | - | - | -
r_3614: tetracosanoyl-CoA transport, cell envelope-cytoplasm | tetracosanoyl-CoA (s_2865) <=> tetracosanoyl-CoA (s_1479) | cytoplasm | - | - | -
r_3615: hexacosanoyl-CoA transport, cell envelope-cytoplasm | hexacosanoyl-CoA (s_2867) <=> hexacosanoyl-CoA (s_0816) | cytoplasm | - | - | -
r_3616: 1-phosphatidyl-1D-myo-inositol 4,5-bisphosphate (1-16:0, 2-16:1) transport, cell envelope-cytoplasm | 1-phosphatidyl-1D-myo-inositol 4,5-bisphosphate (1-16:0, 2-16:1) (s_3408) <=> 1-phosphatidyl-1D-myo-inositol 4,5-bisphosphate (1-16:0, 2-16:1) (s_3496) | cytoplasm | - | - | -
r_3617: 1-phosphatidyl-1D-myo-inositol 4,5-bisphosphate (1-16:1, 2-16:1) transport, cell envelope-cytoplasm | 1-phosphatidyl-1D-myo-inositol 4,5-bisphosphate (1-16:1, 2-16:1) (s_3409) <=> 1-phosphatidyl-1D-myo-inositol 4,5-bisphosphate (1-16:1, 2-16:1) (s_3499) | cytoplasm | - | - | -
r_3618: 1-phosphatidyl-1D-myo-inositol 4,5-bisphosphate (1-18:0, 2-16:1) transport, cell envelope-cytoplasm | 1-phosphatidyl-1D-myo-inositol 4,5-bisphosphate (1-18:0, 2-16:1) (s_3410) <=> 1-phosphatidyl-1D-myo-inositol 4,5-bisphosphate (1-18:0, 2-16:1) (s_3501) | cytoplasm | - | - | -
r_3619: 1-phosphatidyl-1D-myo-inositol 4,5-bisphosphate (1-18:1, 2-16:1) transport, cell envelope-cytoplasm | 1-phosphatidyl-1D-myo-inositol 4,5-bisphosphate (1-18:1, 2-16:1) (s_3411) <=> 1-phosphatidyl-1D-myo-inositol 4,5-bisphosphate (1-18:1, 2-16:1) (s_3503) | cytoplasm | - | - | -
r_3620: 1-phosphatidyl-1D-myo-inositol 4,5-bisphosphate (1-16:0, 2-18:1) transport, cell envelope-cytoplasm | 1-phosphatidyl-1D-myo-inositol 4,5-bisphosphate (1-16:0, 2-18:1) (s_3412) <=> 1-phosphatidyl-1D-myo-inositol 4,5-bisphosphate (1-16:0, 2-18:1) (s_3505) | cytoplasm | - | - | -
r_3621: 1-phosphatidyl-1D-myo-inositol 4,5-bisphosphate (1-16:1, 2-18:1) transport, cell envelope-cytoplasm | 1-phosphatidyl-1D-myo-inositol 4,5-bisphosphate (1-16:1, 2-18:1) (s_3413) <=> 1-phosphatidyl-1D-myo-inositol 4,5-bisphosphate (1-16:1, 2-18:1) (s_3507) | cytoplasm | - | - | -
r_3622: 1-phosphatidyl-1D-myo-inositol 4,5-bisphosphate (1-18:0, 2-18:1) transport, cell envelope-cytoplasm | 1-phosphatidyl-1D-myo-inositol 4,5-bisphosphate (1-18:0, 2-18:1) (s_3414) <=> 1-phosphatidyl-1D-myo-inositol 4,5-bisphosphate (1-18:0, 2-18:1) (s_3509) | cytoplasm | - | - | -
r_3623: 1-phosphatidyl-1D-myo-inositol 4,5-bisphosphate (1-18:1, 2-18:1) transport, cell envelope-cytoplasm | 1-phosphatidyl-1D-myo-inositol 4,5-bisphosphate (1-18:1, 2-18:1) (s_3415) <=> 1-phosphatidyl-1D-myo-inositol 4,5-bisphosphate (1-18:1, 2-18:1) (s_3511) | cytoplasm | - | - | -
r_3624: 1-phosphatidyl-1D-myo-inositol 4-phosphate (1-16:0, 2-16:1) transport, cell envelope-cytoplasm | 1-phosphatidyl-1D-myo-inositol 4-phosphate (1-16:0, 2-16:1) (s_3325) <=> 1-phosphatidyl-1D-myo-inositol 4-phosphate (1-16:0, 2-16:1) (s_3576) | cytoplasm | - | - | -
r_3625: 1-phosphatidyl-1D-myo-inositol 4-phosphate (1-16:1, 2-16:1) transport, cell envelope-cytoplasm | 1-phosphatidyl-1D-myo-inositol 4-phosphate (1-16:1, 2-16:1) (s_3327) <=> 1-phosphatidyl-1D-myo-inositol 4-phosphate (1-16:1, 2-16:1) (s_3577) | cytoplasm | - | - | -
r_3626: 1-phosphatidyl-1D-myo-inositol 4-phosphate (1-18:0, 2-16:1) transport, cell envelope-cytoplasm | 1-phosphatidyl-1D-myo-inositol 4-phosphate (1-18:0, 2-16:1) (s_3329) <=> 1-phosphatidyl-1D-myo-inositol 4-phosphate (1-18:0, 2-16:1) (s_3578) | cytoplasm | - | - | -
r_3627: 1-phosphatidyl-1D-myo-inositol 4-phosphate (1-18:1, 2-16:1) transport, cell envelope-cytoplasm | 1-phosphatidyl-1D-myo-inositol 4-phosphate (1-18:1, 2-16:1) (s_3331) <=> 1-phosphatidyl-1D-myo-inositol 4-phosphate (1-18:1, 2-16:1) (s_3579) | cytoplasm | - | - | -
r_3628: 1-phosphatidyl-1D-myo-inositol 4-phosphate (1-16:0, 2-18:1) transport, cell envelope-cytoplasm | 1-phosphatidyl-1D-myo-inositol 4-phosphate (1-16:0, 2-18:1) (s_3333) <=> 1-phosphatidyl-1D-myo-inositol 4-phosphate (1-16:0, 2-18:1) (s_3580) | cytoplasm | - | - | -
r_3629: 1-phosphatidyl-1D-myo-inositol 4-phosphate (1-16:1, 2-18:1) transport, cell envelope-cytoplasm | 1-phosphatidyl-1D-myo-inositol 4-phosphate (1-16:1, 2-18:1) (s_3335) <=> 1-phosphatidyl-1D-myo-inositol 4-phosphate (1-16:1, 2-18:1) (s_3581) | cytoplasm | - | - | -
r_3630: 1-phosphatidyl-1D-myo-inositol 4-phosphate (1-18:0, 2-18:1) transport, cell envelope-cytoplasm | 1-phosphatidyl-1D-myo-inositol 4-phosphate (1-18:0, 2-18:1) (s_3337) <=> 1-phosphatidyl-1D-myo-inositol 4-phosphate (1-18:0, 2-18:1) (s_3582) | cytoplasm | - | - | -
r_3631: 1-phosphatidyl-1D-myo-inositol 4-phosphate (1-18:1, 2-18:1) transport, cell envelope-cytoplasm | 1-phosphatidyl-1D-myo-inositol 4-phosphate (1-18:1, 2-18:1) (s_3339) <=> 1-phosphatidyl-1D-myo-inositol 4-phosphate (1-18:1, 2-18:1) (s_3583) | cytoplasm | - | - | -

Genes: PHO87, PHO90, PHO84